One subsystem of EMBL GEMs Clostridium formicaceticum ATCC 27076, a genome-scale metabolic model of Clostridium formicaceticum ATCC 27076: 54 reactions and 2 genes.
The model file names no subsystems; reactions are grouped by the subsystem or pathway that their identifiers have in BiGG, VMH, KEGG or MetaCyc, so a group may be only a fragment of its pathway.

1. (S)-Propane-1,2-diol transport via diffusion (extracellular to periplasm)
   (S)-Propane-1,2-diol [extracellular space] <-> (S)-Propane-1,2-diol [periplasm]

2. LalaDgluMdap (tripeptide) transport via diffusion (extracellular to periplasm)
   L-alanine-D-glutamate-meso-2,6-diaminoheptanedioate [extracellular space] <-> L-alanine-D-glutamate-meso-2,6-diaminoheptanedioate [periplasm]

3. LalaDgluMdapDala (pentapeptide) transport via diffusion (extracellular to periplasm)
   L-alanine-D-glutamate-meso-2,6-diaminoheptanedioate-D-alanine [extracellular space] <-> L-alanine-D-glutamate-meso-2,6-diaminoheptanedioate-D-alanine [periplasm]

4. 5-Dehydro-D-gluconate transport via diffusion (extracellular to periplasm)
   5-Dehydro-D-gluconate [extracellular space] <-> 5-Dehydro-D-gluconate [periplasm]

5. O-Acetyl-L-serine transport via diffusion (extracellular to periplasm)
   O-Acetyl-L-serine [extracellular space] <-> O-Acetyl-L-serine [periplasm]

6. Acetate transport via diffusion (extracellular to periplasm)
   Acetate [extracellular space] <-> Acetate [periplasm]
   Genes: WP_070965854.1 or WP_070970525.1

7. Adenine transport via diffusion (extracellular to periplasm)
   Adenine [extracellular space] <-> Adenine [periplasm]

8. L-alanine transport via diffusion (extracellular to periplasm)
   L-Alanine [extracellular space] <-> L-Alanine [periplasm]

9. GlcNAc-anhMurNAc transport via diffusion (extracellular to periplasm)
   N-Acetyl-D-glucosamine(anhydrous)N-Acetylmuramic acid [extracellular space] <-> N-Acetyl-D-glucosamine(anhydrous)N-Acetylmuramic acid [periplasm]

10. Arsenite transport via diffusion (extracellular to periplasm)
   Arsenite [extracellular space] <-> Arsenite [periplasm]

11. Butyrate transport via diffusion (extracellular to periplasm)
   Butyrate (n-C4:0) [extracellular space] <-> Butyrate (n-C4:0) [periplasm]
   Genes: WP_070965854.1 or WP_070970525.1

12. Calcium (Ca+2) transport via diffusion (extracellular to periplasm), EC 3.6.3.8
   Calcium [extracellular space] <-> Calcium [periplasm]
   Genes: WP_070965854.1 or WP_070970525.1

13. Cadmium (Cd+2) transport via diffusion (extracellular to periplasm)
   Cadmium [extracellular space] <-> Cadmium [periplasm]
   Genes: WP_070965854.1 or WP_070970525.1

14. L-Cysteinylglycine transport via diffusion (extracellular to periplasm)
   Cys-Gly [extracellular space] <-> Cys-Gly [periplasm]

15. Chloride (Cl-1) transport via diffusion (extracellular to periplasm)
   Chloride [extracellular space] <-> Chloride [periplasm]
   Genes: WP_070965854.1 or WP_070970525.1

16. CO2 transport via diffusion (extracellular to periplasm)
   CO2 [extracellular space] <-> CO2 [periplasm]
   Genes: WP_070965854.1 or WP_070970525.1

17. Cobalt (Co+2) transport via diffusion (extracellular to periplasm)
   Co2+ [extracellular space] <-> Co2+ [periplasm]
   Genes: WP_070965854.1 or WP_070970525.1

18. Copper (Cu+2) transport via diffusion (extracellular to periplasm)
   Cu2+ [extracellular space] <-> Cu2+ [periplasm]
   Genes: WP_070965854.1 or WP_070970525.1

19. L-cysteine transport via diffusion (extracellular to periplasm)
   L-Cysteine [extracellular space] <-> L-Cysteine [periplasm]

20. D-Alanine transport via diffusion (extracellular to periplasm)
   D-Alanine [extracellular space] <-> D-Alanine [periplasm]

21. 2-dehydro-3-deoxy-D-gluconate transport via diffusion (extracellular to periplasm)
   2-Dehydro-3-deoxy-D-gluconate [extracellular space] <-> 2-Dehydro-3-deoxy-D-gluconate [periplasm]

22. Ethanol transport via diffusion (extracellular to periplasm)
   Ethanol [extracellular space] <-> Ethanol [periplasm]
   Genes: WP_070965854.1 or WP_070970525.1

23. Iron (II) transport via diffusion (extracellular to periplasm)
   Fe2+ [extracellular space] <-> Fe2+ [periplasm]
   Genes: WP_070965854.1 or WP_070970525.1

24. Iron (III) transport via diffusion (extracellular to periplasm)
   Fe3+ [extracellular space] <-> Fe3+ [periplasm]
   Genes: WP_070965854.1 or WP_070970525.1

25. Formate transport via diffusion (extracellular to periplasm)
   Formate [extracellular space] <-> Formate [periplasm]
   Genes: WP_070965854.1 or WP_070970525.1

26. Glycero-3-phosphoethanolamine transport via diffusion (extracellular to periplasm)
   Sn-Glycero-3-phosphoethanolamine [extracellular space] <-> Sn-Glycero-3-phosphoethanolamine [periplasm]

27. Glycerophoglycerol transport via diffusion (extracellular to periplasm)
   Glycerophosphoglycerol [extracellular space] <-> Glycerophosphoglycerol [periplasm]

28. D-glucuronat transport via diffusion (extracellular to periplasm)
   D-Glucuronate [extracellular space] <-> D-Glucuronate [periplasm]
   Genes: WP_070965854.1 or WP_070970525.1

29. Glyceraldehyde transport via diffusion (extracellular to periplasm)
   D-Glyceraldehyde [extracellular space] <-> D-Glyceraldehyde [periplasm]

30. Glycerol transport via diffusion (extracellular to periplasm)
   Glycerol [extracellular space] <-> Glycerol [periplasm]
   Genes: WP_070965854.1 or WP_070970525.1

31. Glycine transport via diffusion (extracellular to periplasm)
   Glycine [extracellular space] <-> Glycine [periplasm]

32. H2O transport via diffusion (extracellular to periplasm)
   H2O [extracellular space] <-> H2O [periplasm]
   Genes: WP_070965854.1 or WP_070970525.1 (can also be spontaneous)

33. Hydrogen transport via diffusion (extracellular to periplasm)
   H2 [extracellular space] <-> H2 [periplasm]
   Genes: WP_070965854.1 or WP_070970525.1

34. Proton transport via diffusion (extracellular to periplasm)
   H+ [extracellular space] <-> H+ [periplasm]
   Genes: WP_070965854.1 or WP_070970525.1

35. Hypoxanthine transport via diffusion (extracellular to periplasm)
   Hypoxanthine [extracellular space] <-> Hypoxanthine [periplasm]
   Genes: WP_070965854.1 or WP_070970525.1

36. L-idonate transport via diffusion (extracellular to periplasm)
   L-Idonate [extracellular space] <-> L-Idonate [periplasm]

37. L-isoleucine transport via diffusion (extracellular to periplasm)
   L-Isoleucine [extracellular space] <-> L-Isoleucine [periplasm]
   Genes: WP_070965854.1 or WP_070970525.1

38. Potassium transport via diffusion (extracellular to periplasm)
   Potassium [extracellular space] <-> Potassium [periplasm]
   Genes: WP_070965854.1 or WP_070970525.1

39. L-leucine transport via diffusion (extracellular to periplasm)
   L-Leucine [extracellular space] <-> L-Leucine [periplasm]
   Genes: WP_070965854.1 or WP_070970525.1

40. Methanol transport via diffusion (extracellular to periplasm)
   Methanol [extracellular space] <-> Methanol [periplasm]
   Genes: WP_070965854.1 or WP_070970525.1

41. Magnesium (Mg+2) transport via diffusion (extracellular to periplasm)
   Magnesium [extracellular space] <-> Magnesium [periplasm]
   Genes: WP_070965854.1 or WP_070970525.1

42. Manganese (Mn+2) transport via diffusion (extracellular to periplasm)
   Mn2+ [extracellular space] <-> Mn2+ [periplasm]
   Genes: WP_070965854.1 or WP_070970525.1

43. Sodium transport via diffusion (extracellular to periplasm)
   Sodium [extracellular space] <-> Sodium [periplasm]
   Genes: WP_070965854.1 or WP_070970525.1

44. Ammonia transport via diffusion (extracellular to periplasm)
   Ammonium [extracellular space] <-> Ammonium [periplasm]
   Genes: WP_070965854.1 or WP_070970525.1 (can also be spontaneous)

45. Nickel transport via diffusion (extracellular to periplasm)
   Nickel [extracellular space] <-> Nickel [periplasm]
   Genes: WP_070965854.1 or WP_070970525.1

46. Nitrite transport via diffusion (extracellular to periplasm)
   Nitrite [extracellular space] <-> Nitrite [periplasm]
   Genes: WP_070965854.1 or WP_070970525.1

47. Nitrate transport via diffusion (extracellular to periplasm)
   Nitrate [extracellular space] <-> Nitrate [periplasm]
   Genes: WP_070965854.1 or WP_070970525.1

48. Phosphate transport via diffusion (extracellular to periplasm)
   Phosphate [extracellular space] <-> Phosphate [periplasm]
   Genes: WP_070965854.1 or WP_070970525.1

49. Propionate transport via diffusion
   Propionate (n-C3:0) [extracellular space] <-> Propionate (n-C3:0) [periplasm]
   Genes: WP_070965854.1 or WP_070970525.1

50. Pyruvate transport via diffusion (extracellular to periplasm)
   Pyruvate [extracellular space] <-> Pyruvate [periplasm]
   Genes: WP_070965854.1 or WP_070970525.1

51. Sulfate transport via diffusion (extracellular to periplasm)
   Sulfate [extracellular space] <-> Sulfate [periplasm]
   Genes: WP_070965854.1 or WP_070970525.1

52. L-valine transport via diffusion (extracellular to periplasm)
   L-Valine [extracellular space] <-> L-Valine [periplasm]
   Genes: WP_070965854.1 or WP_070970525.1

53. L-xylulose transport via diffusion (extracellular to periplasm)
   L-Xylulose [extracellular space] <-> L-Xylulose [periplasm]

54. Zinc (Zn+2) transport via diffusion (extracellular to periplasm)
   Zinc [extracellular space] <-> Zinc [periplasm]
   Genes: WP_070965854.1 or WP_070970525.1

Genes: WP_070965854.1, WP_070970525.1

Subsystem: Transport, Outer Membrane Porin